Glyoxylate and dicarboxylate metabolism in Acinetobacter baumannii strain 405416.6
Subsystem of iCN718 strain model 405416.6, a genome-scale metabolic model of Acinetobacter baumannii strain 405416.6. It holds 9 reactions and 10 genes.

- Isocitrate ⇌ Glyoxylate + Succinate in the cytosol. Isocitrate lyase (EC 4.1.3.1), encoded by ABAYE2783.
- Acetyl-CoA + Glyoxylate + H2O → Coenzyme A + H+ + L-Malate in the cytosol. Malate synthase (EC 2.3.3.9), encoded by ABAYE2053.
- Formate + Nicotinamide adenine dinucleotide → CO2 + Nicotinamide adenine dinucleotide - reduced in the cytosol. Formate dehydrogenase (EC 1.2.1.2), encoded by ABAYE0850.
- Glycolaldehyde + H2O + Nicotinamide adenine dinucleotide → Glycolate C2H3O3 + 2 H+ + Nicotinamide adenine dinucleotide - reduced in the cytosol. Glycolaldehyde dehydrogenase (EC 1.2.1.21), no gene assigned.
- 2-Phosphoglycolate + H2O → Glycolate C2H3O3 + Phosphate in the cytosol. Phosphoglycolate phosphatase (EC 3.1.3.18), encoded by ABAYE0081 or ABAYE2988 or ABAYE3373 or ABAYE3498 or ABAYE3835.
- 2-Hydroxy-3-oxopropanoate + H+ + Nicotinamide adenine dinucleotide - reduced ⇌ (R)-Glycerate + Nicotinamide adenine dinucleotide in the cytosol. Tartronate semialdehyde reductase (EC 1.1.1, 1.1.1.60), encoded by ABAYE1786.
- 2-Hydroxy-3-oxopropanoate + H+ + Nicotinamide adenine dinucleotide phosphate - reduced ⇌ (R)-Glycerate + Nicotinamide adenine dinucleotide phosphate in the cytosol. Tartronate semialdehyde reductase (NADP), encoded by ABAYE1786.
- Nicotinamide adenine dinucleotide + L-tartrate ⇌ H+ + Nicotinamide adenine dinucleotide - reduced + Oxaloglycolate C4H2O6 in the cytosol. Tartrate dehydrogenase (EC 1.1.1.93), encoded by ABAYE2964.
- Nicotinamide adenine dinucleotide + Meso Tartaric acid C4H4O6 ⇌ H+ + Nicotinamide adenine dinucleotide - reduced + Oxaloglycolate C4H2O6 in the cytosol. Tartrate dehydrogenase (EC 1.1.1.93), encoded by ABAYE2964.